One subsystem of R_gnavus (DriesClose/Validation-PaRMMoSaHN), a genome-scale metabolic model of an organism or community that the file does not name: 30 reactions and 7 genes.

1. Adenosine 5'-monophosphate phosphohydrolase, EC 3.1.3.5
   H2O + AMP → Phosphate + Adenosine  (cytosol)
   Genes: BPNJPA_06165
   KEGG R00183; MetaNetX MNXR102037

2. Adenosine ribohydrolase, EC 3.2.2.1
   H2O + Adenosine → Adenine + D-Ribose  (cytosol)
   Genes: BPNJPA_07475
   KEGG R01245; MetaNetX MNXR95459

3. Xanthosine ribohydrolase, EC 3.2.2.1
   H2O + Xanthosine ⇌ D-Ribose + XAN  (cytosol)
   Genes: BPNJPA_07475
   KEGG R02143; MetaNetX MNXR105245

4. N-D-ribosylpurine ribohydrolase, EC 3.2.2.1
   H2O + Nebularine ⇌ D-Ribose + Purine  (cytosol)
   Genes: BPNJPA_07475
   KEGG R02341; MetaNetX MNXR107451

5. N-D-ribosylpurine ribohydrolase, EC 3.2.2.1
   H2O + Nebularine ⇌ Purine + beta-D-Ribofuranose  (cytosol)
   Genes: BPNJPA_07475

6. Adenosine ribohydrolase, EC 3.2.2.1
   H2O + Adenosine ⇌ Adenine + beta-D-Ribofuranose  (cytosol)
   Genes: BPNJPA_07475

7. Guanosine ribohydrolase, EC 3.2.2.1
   H2O + Guanosine ⇌ Guanine + beta-D-Ribofuranose  (cytosol)
   Genes: BPNJPA_07475

8. Guanine aminohydrolase, EC 3.5.4.3
   H2O + H+ + Guanine → NH3 + XAN  (cytosol)
   Genes: BPNJPA_10805
   KEGG R01676; MetaNetX MNXR100464

9. hypoxanthine:NAD+ oxidoreductase, EC 1.17.1.4, 1.1.1.204
   H2O + NAD + HYXN ⇌ H+ + NADH + XAN  (cytosol)
   Genes: BPNJPA_10795 and (BPNJPA_10800 or BPNJPA_11480 or BPNJPA_11975)
   KEGG R01768; MetaNetX MNXR100747

10. xanthine:NAD+ oxidoreductase, EC 1.17.1.4, 1.1.1.204
   H2O + NAD + XAN ⇌ H+ + NADH + Urate  (cytosol)
   Genes: BPNJPA_10795 and (BPNJPA_10800 or BPNJPA_11480 or BPNJPA_11975)
   KEGG R02103; MetaNetX MNXR105225

11. Xanthosine ribohydrolase, EC 3.2.2.1
   H2O + Xanthosine ⇌ XAN + beta-D-Ribofuranose  (cytosol)
   Genes: BPNJPA_07475

12. Inosine ribohydrolase, EC 3.2.2.1
   H2O + Inosine ⇌ HYXN + beta-D-Ribofuranose  (cytosol)

13. Cytidine-5'-monophosphate phosphohydrolase, EC 3.1.3.5
   H2O + CMP → Phosphate + Cytidine  (cytosol)
   Genes: BPNJPA_06165
   KEGG R00511; MetaNetX MNXR102034

14. Uridine 5'-monophosphate phosphohydrolase, EC 3.1.3.5
   H2O + UMP → Phosphate + Uridine  (cytosol)
   Genes: BPNJPA_06165
   KEGG R00963; MetaNetX MNXR102032

15. Inosine 5'-monophosphate phosphohydrolase, EC 3.1.3.5
   H2O + IMP → Phosphate + Inosine  (cytosol)
   Genes: BPNJPA_06165
   KEGG R01126; MetaNetX MNXR102030

16. Inosine ribohydrolase, EC 3.2.2.1
   H2O + Inosine → D-Ribose + HYXN  (cytosol)
   KEGG R01770; MetaNetX MNXR100844

17. Guanosine 5'-monophosphate phosphohydrolase, EC 3.1.3.5
   H2O + GMP → Phosphate + Guanosine  (cytosol)
   Genes: BPNJPA_06165
   KEGG R01227; MetaNetX MNXR100381

18. Guanosine ribohydrolase, EC 3.2.2.1
   H2O + Guanosine → D-Ribose + Guanine  (cytosol)
   Genes: BPNJPA_07475
   KEGG R01677; MetaNetX MNXR100392

19. Thymidylate 5'-phosphohydrolase, EC 3.1.3.5
   H2O + dTMP → Phosphate + Thymidine  (cytosol)
   Genes: BPNJPA_06165
   KEGG R01569; MetaNetX MNXR102035

20. 2'-Deoxycytidine 5'-monophosphate phosphohydrolase, EC 3.1.3.5
   H2O + dCMP → Phosphate + Deoxycytidine  (cytosol)
   Genes: BPNJPA_06165
   KEGG R01664; MetaNetX MNXR102033

21. 2'-Deoxyguanosine 5'-monophosphate phosphohydrolase, EC 3.1.3.5
   H2O + dGMP → Phosphate + Deoxyguanosine  (cytosol)
   Genes: BPNJPA_06165
   KEGG R01968; MetaNetX MNXR102038

22. 2'-Deoxyadenosine 5'-monophosphate phosphohydrolase, EC 3.1.3.5
   H2O + dAMP → Phosphate + Deoxyadenosine  (cytosol)
   Genes: BPNJPA_06165
   KEGG R02088; MetaNetX MNXR102036

23. 2'-Deoxyuridine 5'-monophosphate phosphohydrolase, EC 3.1.3.5
   H2O + dUMP → Phosphate + Deoxyuridine  (cytosol)
   Genes: BPNJPA_06165
   KEGG R02102; MetaNetX MNXR102028

24. Nicotinamide ribonucleotide phosphohydrolase, EC 3.1.3.5
   H2O + Nicotinamide ribonucleotide → Phosphate + N-Ribosylnicotinamide  (cytosol)
   Genes: BPNJPA_06165
   KEGG R02323; MetaNetX MNXR101970

25. N-Ribosylnicotinamide ribohydrolase, EC 3.2.2.1
   H2O + N-Ribosylnicotinamide → H+ + D-Ribose + Nicotinamide  (cytosol)
   Genes: BPNJPA_07475
   KEGG R01273; MetaNetX MNXR106899

26. N-ribosylnicotinamide ribohydrolase, EC 3.2.2.1
   H2O + N-Ribosylnicotinamide → H+ + Nicotinamide + beta-D-Ribofuranose  (cytosol)
   Genes: BPNJPA_07475

27. Xanthosine 5'-phosphate phosphohydrolase, EC 3.1.3.5
   H2O + XMP → Phosphate + Xanthosine  (cytosol)
   Genes: BPNJPA_06165
   KEGG R02719; MetaNetX MNXR102029

28. Nicotinate D-ribonucleotide phosphohydrolase, EC 3.1.3.5
   H2O + Nicotinate ribonucleotide → Phosphate + Nicotinate D-ribonucleoside  (cytosol)
   Genes: BPNJPA_06165
   KEGG R03346; MetaNetX MNXR102027

29. 5'-ribonucleotide phosphohydrolase, EC 3.1.3.5
   H2O + 5'-Ribonucleotide → Phosphate + H+ + Ribonucleoside  (cytosol)
   Genes: BPNJPA_06165
   KEGG R07297; MetaNetX MNXR110972

30. 5'-nucleotidase (dIMP), EC 3.1.3.5
   H2O + dIMP → Phosphate + Deoxyinosine  (cytosol)
   Genes: BPNJPA_06165

Subsystem: guanosine nucleotides degradation II